One subsystem of AGORA2 Sutterella wadsworthensis 2 1 59BFAA, a genome-scale metabolic model of Sutterella wadsworthensis 2 1 59BFAA, version 2.01: 7 reactions and 7 genes.

- Fe2+ + Protoporphyrin -> 2 H+ + Protoheme in the cytosol. Ferrochelatase, Cytosol, encoded by HMPREF9465_RS02285. MetaNetX MNXR70157.
- L-Glutamate 1-semialdehyde <-> 5-Amino-4-oxopentanoate in the cytosol. glutamate-1-semialdehyde aminotransferase (EC 5.4.3.8), encoded by HMPREF9465_RS08410. MetaNetX MNXR2422.
- 2 5-Amino-4-oxopentanoate -> 2 H2O + H+ + Porphobilinogen in the cytosol. Porphobilinogen Synthase (EC 4.2.1.24), encoded by HMPREF9465_RS03960. Rhea 24067; KEGG R00036; MetaNetX MNXR103095.
- H2O + 4 Porphobilinogen -> Hydroxymethylbilane + 4 Ammonium in the cytosol. Hydroxymethylbilane Synthase (EC 2.5.1.61, 4.3.1.8), encoded by HMPREF9465_RS11830. Rhea 13188; KEGG R00084; MetaNetX MNXR100658.
- Hydroxymethylbilane -> H2O + Uroporphyrinogen III in the cytosol. Uroporphyrinogen-Iii Synthase (EC 4.2.1.75), encoded by HMPREF9465_RS11835 or WP_005436947.1. KEGG R03165; MetaNetX MNXR105139.
- 4 H+ + Uroporphyrinogen III -> 4 CO2 + Coproporphyrinogen III in the cytosol. Uroporphyrinogen Decarboxylase (Uroporphyrinogen Iii) (EC 4.1.1.37), encoded by HMPREF9465_RS03525. KEGG R03197; MetaNetX MNXR105140.
- UroporphyrinogenI + 4 H+ -> 4 CO2 + Coproporphyrinogen I in the cytosol. uroporphyrinogen decarboxylase (uroporphyrinogen I) (EC 4.1.1.37), encoded by HMPREF9465_RS03525. MetaNetX MNXR5289.

Subsystem: Heme synthesis